A KEGG organism pathway
Organism: Tenacibaculum ovolyticum (Prokaryotes > Bacteria > Bacteroidota > Tenacibaculum) (part 1 of 6)
Derived from the reference map by orthology, which does not show that the pathway is active here.

## Reaction sequence 1
1. Acetyl-[acyl-carrier protein] + Malonyl-[acyl-carrier protein] <=> Acetoacetyl-[acp]. Acetyl-[acyl-carrier protein] + Malonyl-[acyl-carrier protein] <=> Acetoacetyl-[acp] + CO2 + Acyl-carrier protein (R04355, EC 2.3.1.179). Catalysed by 3-oxoacyl-[acyl-carrier-protein] synthase II: fabF (PG911_17685).
2. Acetoacetyl-[acp] <=> (3R)-3-Hydroxybutanoyl-[acyl-carrier protein]. (3R)-3-Hydroxybutanoyl-[acyl-carrier protein] + NADP+ <=> Acetoacetyl-[acp] + NADPH + H+ (R04533, EC 1.1.1.100). Catalysed by 3-oxoacyl-[acyl-carrier protein] reductase: PG911_02430, fabG (PG911_09745), PG911_13780.
3. (3R)-3-Hydroxybutanoyl-[acyl-carrier protein] <=> But-2-enoyl-[acyl-carrier protein]. (3R)-3-Hydroxybutanoyl-[acyl-carrier protein] <=> But-2-enoyl-[acyl-carrier protein] + H2O (R04428, EC 4.2.1.59). Catalysed by UDP-3-O-[3-hydroxymyristoyl] N-acetylglucosamine deacetylase / 3-hydroxyacyl-[acyl-carrier-protein] dehydratase: PG911_09775.
4. But-2-enoyl-[acyl-carrier protein] <=> Butyryl-[acp]. Butyryl-[acp] + NAD+ <=> But-2-enoyl-[acyl-carrier protein] + NADH + H+ (R04429, EC 1.3.1.9). Catalysed by enoyl-[acyl-carrier protein] reductase I: PG911_10790; enoyl-[acyl-carrier protein] reductase / trans-2-enoyl-CoA reductase (NAD+): PG911_06045; enoyl-[acyl-carrier protein] reductase II: PG911_11840. Alternatively: Butyryl-[acp] + NADP+ <=> But-2-enoyl-[acyl-carrier protein] + NADPH + H+ (R04430, EC 1.3.1.10). Catalysed by enoyl-[acyl-carrier protein] reductase I: PG911_10790.
5. Butyryl-[acp] + Malonyl-[acyl-carrier protein] <=> 3-Oxohexanoyl-[acp]. Butyryl-[acp] + Malonyl-[acyl-carrier protein] <=> 3-Oxohexanoyl-[acp] + CO2 + Acyl-carrier protein (R04952, EC 2.3.1.179). Catalysed by 3-oxoacyl-[acyl-carrier-protein] synthase II: fabF.
6. 3-Oxohexanoyl-[acp] <=> (3R)-3-Hydroxyhexanoyl-[acyl-carrier protein]. (3R)-3-Hydroxyhexanoyl-[acyl-carrier protein] + NADP+ <=> 3-Oxohexanoyl-[acp] + NADPH + H+ (R04953, EC 1.1.1.100). Catalysed by 3-oxoacyl-[acyl-carrier protein] reductase: PG911_02430, fabG, PG911_13780.
7. (3R)-3-Hydroxyhexanoyl-[acyl-carrier protein] <=> trans-Hex-2-enoyl-[acp]. (3R)-3-Hydroxyhexanoyl-[acyl-carrier protein] <=> trans-Hex-2-enoyl-[acp] + H2O (R04954, EC 4.2.1.59). Catalysed by UDP-3-O-[3-hydroxymyristoyl] N-acetylglucosamine deacetylase / 3-hydroxyacyl-[acyl-carrier-protein] dehydratase: PG911_09775.
8. trans-Hex-2-enoyl-[acp] <=> Hexanoyl-[acp]. Hexanoyl-[acp] + NAD+ <=> trans-Hex-2-enoyl-[acp] + NADH + H+ (R04955, EC 1.3.1.9). Catalysed by enoyl-[acyl-carrier protein] reductase I: PG911_10790; enoyl-[acyl-carrier protein] reductase / trans-2-enoyl-CoA reductase (NAD+): PG911_06045; enoyl-[acyl-carrier protein] reductase II: PG911_11840. Alternatively: Hexanoyl-[acp] + NADP+ <=> trans-Hex-2-enoyl-[acp] + NADPH + H+ (R04956, EC 1.3.1.10). Catalysed by enoyl-[acyl-carrier protein] reductase I: PG911_10790.
9. Hexanoyl-[acp] + Malonyl-[acyl-carrier protein] <=> 3-Oxooctanoyl-[acp]. Hexanoyl-[acp] + Malonyl-[acyl-carrier protein] <=> 3-Oxooctanoyl-[acp] + CO2 + Acyl-carrier protein (R04957, EC 2.3.1.179). Catalysed by 3-oxoacyl-[acyl-carrier-protein] synthase II: fabF.
10. 3-Oxooctanoyl-[acp] <=> (3R)-3-Hydroxyoctanoyl-[acyl-carrier protein]. (3R)-3-Hydroxyoctanoyl-[acyl-carrier protein] + NADP+ <=> 3-Oxooctanoyl-[acp] + NADPH + H+ (R04536, EC 1.1.1.100). Catalysed by 3-oxoacyl-[acyl-carrier protein] reductase: PG911_02430, fabG, PG911_13780.
11. (3R)-3-Hydroxyoctanoyl-[acyl-carrier protein] <=> trans-Oct-2-enoyl-[acp]. (3R)-3-Hydroxyoctanoyl-[acyl-carrier protein] <=> trans-Oct-2-enoyl-[acp] + H2O (R04537, EC 4.2.1.59). Catalysed by UDP-3-O-[3-hydroxymyristoyl] N-acetylglucosamine deacetylase / 3-hydroxyacyl-[acyl-carrier-protein] dehydratase: PG911_09775.
12. trans-Oct-2-enoyl-[acp] <=> Octanoyl-[acp]. Octanoyl-[acp] + NAD+ <=> trans-Oct-2-enoyl-[acp] + NADH + H+ (R04958, EC 1.3.1.9). Catalysed by enoyl-[acyl-carrier protein] reductase I: PG911_10790; enoyl-[acyl-carrier protein] reductase / trans-2-enoyl-CoA reductase (NAD+): PG911_06045; enoyl-[acyl-carrier protein] reductase II: PG911_11840. Alternatively: Octanoyl-[acp] + NADP+ <=> trans-Oct-2-enoyl-[acp] + NADPH + H+ (R04959, EC 1.3.1.10). Catalysed by enoyl-[acyl-carrier protein] reductase I: PG911_10790.
13. Octanoyl-[acp] + Malonyl-[acyl-carrier protein] <=> 3-Oxodecanoyl-[acp]. Octanoyl-[acp] + Malonyl-[acyl-carrier protein] <=> 3-Oxodecanoyl-[acp] + CO2 + Acyl-carrier protein (R04960, EC 2.3.1.179). Catalysed by 3-oxoacyl-[acyl-carrier-protein] synthase II: fabF.
14. 3-Oxodecanoyl-[acp] <=> (3R)-3-Hydroxydecanoyl-[acyl-carrier protein]. (3R)-3-Hydroxydecanoyl-[acyl-carrier protein] + NADP+ <=> 3-Oxodecanoyl-[acp] + NADPH (R04534, EC 1.1.1.100). Catalysed by 3-oxoacyl-[acyl-carrier protein] reductase: PG911_02430, fabG, PG911_13780.
15. (3R)-3-Hydroxydecanoyl-[acyl-carrier protein] <=> trans-Dec-2-enoyl-[acp]. (3R)-3-Hydroxydecanoyl-[acyl-carrier protein] <=> trans-Dec-2-enoyl-[acp] + H2O (R04535, EC 4.2.1.59). Catalysed by UDP-3-O-[3-hydroxymyristoyl] N-acetylglucosamine deacetylase / 3-hydroxyacyl-[acyl-carrier-protein] dehydratase: PG911_09775.
16. trans-Dec-2-enoyl-[acp] <=> Decanoyl-[acp]. Decanoyl-[acp] + NAD+ <=> trans-Dec-2-enoyl-[acp] + NADH + H+ (R04961, EC 1.3.1.9). Catalysed by enoyl-[acyl-carrier protein] reductase I: PG911_10790; enoyl-[acyl-carrier protein] reductase / trans-2-enoyl-CoA reductase (NAD+): PG911_06045; enoyl-[acyl-carrier protein] reductase II: PG911_11840. Alternatively: Decanoyl-[acp] + NADP+ <=> trans-Dec-2-enoyl-[acp] + NADPH + H+ (R04962, EC 1.3.1.10). Catalysed by enoyl-[acyl-carrier protein] reductase I: PG911_10790.
17. Decanoyl-[acp] + Malonyl-[acyl-carrier protein] <=> 3-Oxododecanoyl-[acp]. Decanoyl-[acp] + Malonyl-[acyl-carrier protein] <=> 3-Oxododecanoyl-[acp] + CO2 + Acyl-carrier protein (R04963, EC 2.3.1.179). Catalysed by 3-oxoacyl-[acyl-carrier-protein] synthase II: fabF.
18. 3-Oxododecanoyl-[acp] <=> (3R)-3-Hydroxydodecanoyl-[acyl-carrier protein]. (3R)-3-Hydroxydodecanoyl-[acyl-carrier protein] + NADP+ <=> 3-Oxododecanoyl-[acp] + NADPH + H+ (R04964, EC 1.1.1.100). Catalysed by 3-oxoacyl-[acyl-carrier protein] reductase: PG911_02430, fabG, PG911_13780.
19. (3R)-3-Hydroxydodecanoyl-[acyl-carrier protein] <=> trans-Dodec-2-enoyl-[acp]. (3R)-3-Hydroxydodecanoyl-[acyl-carrier protein] <=> trans-Dodec-2-enoyl-[acp] + H2O (R04965, EC 4.2.1.59). Catalysed by UDP-3-O-[3-hydroxymyristoyl] N-acetylglucosamine deacetylase / 3-hydroxyacyl-[acyl-carrier-protein] dehydratase: PG911_09775.
20. trans-Dodec-2-enoyl-[acp] <=> Dodecanoyl-[acyl-carrier protein]. Dodecanoyl-[acyl-carrier protein] + NAD+ <=> trans-Dodec-2-enoyl-[acp] + NADH + H+ (R04724, EC 1.3.1.9). Catalysed by enoyl-[acyl-carrier protein] reductase I: PG911_10790; enoyl-[acyl-carrier protein] reductase / trans-2-enoyl-CoA reductase (NAD+): PG911_06045; enoyl-[acyl-carrier protein] reductase II: PG911_11840. Alternatively: Dodecanoyl-[acyl-carrier protein] + NADP+ <=> trans-Dodec-2-enoyl-[acp] + NADPH + H+ (R04725, EC 1.3.1.10). Catalysed by enoyl-[acyl-carrier protein] reductase I: PG911_10790.
21. Dodecanoyl-[acyl-carrier protein] + Malonyl-[acyl-carrier protein] <=> 3-Oxotetradecanoyl-[acp]. Dodecanoyl-[acyl-carrier protein] + Malonyl-[acyl-carrier protein] <=> 3-Oxotetradecanoyl-[acp] + CO2 + Acyl-carrier protein (R04726, EC 2.3.1.179). Catalysed by 3-oxoacyl-[acyl-carrier-protein] synthase II: fabF.
22. 3-Oxotetradecanoyl-[acp] <=> (3R)-3-Hydroxytetradecanoyl-[acyl-carrier protein]. (3R)-3-Hydroxytetradecanoyl-[acyl-carrier protein] + NADP+ <=> 3-Oxotetradecanoyl-[acp] + NADPH + H+ (R04566, EC 1.1.1.100). Catalysed by 3-oxoacyl-[acyl-carrier protein] reductase: PG911_02430, fabG, PG911_13780.
23. (3R)-3-Hydroxytetradecanoyl-[acyl-carrier protein] <=> trans-Tetradec-2-enoyl-[acp]. (3R)-3-Hydroxytetradecanoyl-[acyl-carrier protein] <=> trans-Tetradec-2-enoyl-[acp] + H2O (R04568, EC 4.2.1.59). Catalysed by UDP-3-O-[3-hydroxymyristoyl] N-acetylglucosamine deacetylase / 3-hydroxyacyl-[acyl-carrier-protein] dehydratase: PG911_09775.
24. trans-Tetradec-2-enoyl-[acp] <=> Tetradecanoyl-[acp]. Tetradecanoyl-[acp] + NAD+ <=> trans-Tetradec-2-enoyl-[acp] + NADH + H+ (R04966, EC 1.3.1.9). Catalysed by enoyl-[acyl-carrier protein] reductase I: PG911_10790; enoyl-[acyl-carrier protein] reductase / trans-2-enoyl-CoA reductase (NAD+): PG911_06045; enoyl-[acyl-carrier protein] reductase II: PG911_11840. Alternatively: Tetradecanoyl-[acp] + NADP+ <=> trans-Tetradec-2-enoyl-[acp] + NADPH + H+ (R04967, EC 1.3.1.10). Catalysed by enoyl-[acyl-carrier protein] reductase I: PG911_10790.
25. Tetradecanoyl-[acp] + Malonyl-[acyl-carrier protein] <=> 3-Oxohexadecanoyl-[acp]. Tetradecanoyl-[acp] + Malonyl-[acyl-carrier protein] <=> 3-Oxohexadecanoyl-[acp] + CO2 + Acyl-carrier protein (R04968, EC 2.3.1.179). Catalysed by 3-oxoacyl-[acyl-carrier-protein] synthase II: fabF.
26. 3-Oxohexadecanoyl-[acp] <=> (3R)-3-Hydroxypalmitoyl-[acyl-carrier protein]. (3R)-3-Hydroxypalmitoyl-[acyl-carrier protein] + NADP+ <=> 3-Oxohexadecanoyl-[acp] + NADPH + H+ (R04543, EC 1.1.1.100). Catalysed by 3-oxoacyl-[acyl-carrier protein] reductase: PG911_02430, fabG, PG911_13780.
27. (3R)-3-Hydroxypalmitoyl-[acyl-carrier protein] <=> trans-Hexadec-2-enoyl-[acp]. (3R)-3-Hydroxypalmitoyl-[acyl-carrier protein] <=> trans-Hexadec-2-enoyl-[acp] + H2O (R04544, EC 4.2.1.59). Catalysed by UDP-3-O-[3-hydroxymyristoyl] N-acetylglucosamine deacetylase / 3-hydroxyacyl-[acyl-carrier-protein] dehydratase: PG911_09775.
28. trans-Hexadec-2-enoyl-[acp] <=> Hexadecanoyl-[acp]. Hexadecanoyl-[acp] + NAD+ <=> trans-Hexadec-2-enoyl-[acp] + NADH + H+ (R04969, EC 1.3.1.9). Catalysed by enoyl-[acyl-carrier protein] reductase I: PG911_10790; enoyl-[acyl-carrier protein] reductase / trans-2-enoyl-CoA reductase (NAD+): PG911_06045; enoyl-[acyl-carrier protein] reductase II: PG911_11840. Alternatively: Hexadecanoyl-[acp] + NADP+ <=> trans-Hexadec-2-enoyl-[acp] + NADPH + H+ (R04970, EC 1.3.1.10). Catalysed by enoyl-[acyl-carrier protein] reductase I: PG911_10790.

## Reaction sequence 2
1. Acetyl-CoA + Oxaloacetate <=> Citrate. Citrate + CoA <=> Acetyl-CoA + H2O + Oxaloacetate (R00351, EC 2.3.3.1). Catalysed by citrate synthase: PG911_04585.
2. Citrate <=> Isocitrate. Citrate <=> cis-Aconitate + H2O (R01325, EC 4.2.1.3). Catalysed by aconitate hydratase 2 / 2-methylisocitrate dehydratase: PG911_11965. Then: Isocitrate <=> cis-Aconitate + H2O (R01900, EC 4.2.1.3). Catalysed by aconitate hydratase 2 / 2-methylisocitrate dehydratase: PG911_11965. Alternatively: Citrate <=> Isocitrate (R01324, EC 4.2.1.3). Catalysed by aconitate hydratase 2 / 2-methylisocitrate dehydratase: PG911_11965.
3. Isocitrate <=> 2-Oxoglutarate. Isocitrate + NADP+ <=> Oxalosuccinate + NADPH + H+ (R01899, EC 1.1.1.42). Catalysed by isocitrate dehydrogenase: PG911_11210. Then: Oxalosuccinate <=> 2-Oxoglutarate + CO2 (R00268, EC 1.1.1.42). Catalysed by isocitrate dehydrogenase: PG911_11210. Alternatively: Isocitrate + NADP+ <=> 2-Oxoglutarate + CO2 + NADPH + H+ (R00267, EC 1.1.1.42). Catalysed by isocitrate dehydrogenase: PG911_11210.
4. 2-Oxoglutarate + Enzyme N6-(lipoyl)lysine => [Dihydrolipoyllysine-residue succinyltransferase] S-succinyldihydrolipoyllysine. 2-Oxoglutarate + Thiamin diphosphate <=> 3-Carboxy-1-hydroxypropyl-ThPP + CO2 (R00621, EC 1.2.4.2). Catalysed by 2-oxoglutarate dehydrogenase E1 component: PG911_01595. Then: 3-Carboxy-1-hydroxypropyl-ThPP + Enzyme N6-(lipoyl)lysine <=> [Dihydrolipoyllysine-residue succinyltransferase] S-succinyldihydrolipoyllysine + Thiamin diphosphate (R03316, EC 1.2.4.2). Catalysed by 2-oxoglutarate dehydrogenase E1 component: PG911_01595. Alternatively: 2-Oxoglutarate + Enzyme N6-(lipoyl)lysine <=> [Dihydrolipoyllysine-residue succinyltransferase] S-succinyldihydrolipoyllysine + CO2 (R01700, EC 1.2.4.2). Catalysed by 2-oxoglutarate dehydrogenase E1 component: PG911_01595.
5. [Dihydrolipoyllysine-residue succinyltransferase] S-succinyldihydrolipoyllysine => Succinyl-CoA + Enzyme N6-(dihydrolipoyl)lysine. Succinyl-CoA + Enzyme N6-(dihydrolipoyl)lysine <=> CoA + [Dihydrolipoyllysine-residue succinyltransferase] S-succinyldihydrolipoyllysine (R02570, EC 2.3.1.61). Catalysed by 2-oxoglutarate dehydrogenase E2 component (dihydrolipoamide succinyltransferase): odhB (PG911_01600), PG911_11070.
6. Enzyme N6-(dihydrolipoyl)lysine <=> Enzyme N6-(lipoyl)lysine. Enzyme N6-(dihydrolipoyl)lysine + NAD+ <=> Enzyme N6-(lipoyl)lysine + NADH + H+ (R07618, EC 1.8.1.4). Catalysed by dihydrolipoyl dehydrogenase: lpdA (PG911_02750), lpdA (PG911_11885).
7. Succinyl-CoA <=> Succinate. ATP + Succinate + CoA <=> ADP + Orthophosphate + Succinyl-CoA (R00405, EC 6.2.1.5). Catalysed by succinyl-CoA synthetase alpha subunit: sucD (PG911_09755); succinyl-CoA synthetase beta subunit: sucC (PG911_05085).
8. Succinate <=> Fumarate. Quinone + Succinate <=> Hydroquinone + Fumarate (R02164, EC 1.3.5.1). Catalysed by succinate dehydrogenase flavoprotein subunit: PG911_18665; succinate dehydrogenase iron-sulfur subunit: PG911_18670; succinate dehydrogenase cytochrome b subunit: PG911_18660.
9. Fumarate <=> (S)-Malate. (S)-Malate <=> Fumarate + H2O (R01082, EC 4.2.1.2). Catalysed by fumarate hydratase, class II: fumC (PG911_06525).
10. (S)-Malate <=> Oxaloacetate. (S)-Malate + NAD+ <=> Oxaloacetate + NADH + H+ (R00342, EC 1.1.1.37). Catalysed by malate dehydrogenase: mdh (PG911_03440). Alternatively: (S)-Malate + Quinone <=> Oxaloacetate + Hydroquinone (R00361, EC 1.1.5.4). Catalysed by malate dehydrogenase (quinone): mqo (PG911_13155).

## Reaction sequence 3
1. Pyruvate <=> (S)-2-Acetolactate. (S)-2-Acetolactate + CO2 <=> 2 Pyruvate (R00226, EC 2.2.1.6). Catalysed by acetolactate synthase I/II/III large subunit: ilvB (PG911_13210); acetolactate synthase I/III small subunit: ilvN (PG911_13205).
2. (S)-2-Acetolactate <=> 3-Hydroxy-3-methyl-2-oxobutanoic acid (R05071, EC 1.1.1.86). Catalysed by ketol-acid reductoisomerase: ilvC (PG911_13200).
3. 3-Hydroxy-3-methyl-2-oxobutanoic acid => (R)-2,3-Dihydroxy-3-methylbutanoate. (R)-2,3-Dihydroxy-3-methylbutanoate + NADP+ <=> 3-Hydroxy-3-methyl-2-oxobutanoic acid + NADPH + H+ (R04440, EC 1.1.1.86). Catalysed by ketol-acid reductoisomerase: ilvC.
- Alternative to steps 2-3: (S)-2-Acetolactate => (R)-2,3-Dihydroxy-3-methylbutanoate. (R)-2,3-Dihydroxy-3-methylbutanoate + NADP+ <=> (S)-2-Acetolactate + NADPH + H+ (R04439, EC 1.1.1.86). Catalysed by ketol-acid reductoisomerase: ilvC.
4. (R)-2,3-Dihydroxy-3-methylbutanoate <=> 3-Methyl-2-oxobutanoic acid. (R)-2,3-Dihydroxy-3-methylbutanoate <=> 3-Methyl-2-oxobutanoic acid + H2O (R04441, EC 4.2.1.9). Catalysed by dihydroxy-acid dehydratase: ilvD (PG911_13215).
5. 3-Methyl-2-oxobutanoic acid <=> L-Valine. L-Valine + 2-Oxoglutarate <=> 3-Methyl-2-oxobutanoic acid + L-Glutamate (R01214, EC 2.6.1.42). Catalysed by branched-chain amino acid aminotransferase: PG911_13220, PG911_14195, PG911_15485.
6. New starting compound: 2-Oxobutanoate <=> (S)-2-Aceto-2-hydroxybutanoate. Pyruvate + 2-Oxobutanoate <=> (S)-2-Aceto-2-hydroxybutanoate + CO2 (R08648, EC 2.2.1.6). Catalysed by acetolactate synthase I/II/III large subunit: ilvB; acetolactate synthase I/III small subunit: ilvN.
7. (S)-2-Aceto-2-hydroxybutanoate <=> (R)-3-Hydroxy-3-methyl-2-oxopentanoate (R05069, EC 1.1.1.86). Catalysed by ketol-acid reductoisomerase: ilvC.
8. (R)-3-Hydroxy-3-methyl-2-oxopentanoate => (R)-2,3-Dihydroxy-3-methylpentanoate. (R)-2,3-Dihydroxy-3-methylpentanoate + NADP+ <=> (R)-3-Hydroxy-3-methyl-2-oxopentanoate + NADPH + H+ (R05068, EC 1.1.1.86). Catalysed by ketol-acid reductoisomerase: ilvC.
9. (R)-2,3-Dihydroxy-3-methylpentanoate <=> (S)-3-Methyl-2-oxopentanoic acid. (R)-2,3-Dihydroxy-3-methylpentanoate <=> (S)-3-Methyl-2-oxopentanoic acid + H2O (R05070, EC 4.2.1.9). Catalysed by dihydroxy-acid dehydratase: ilvD.
10. (S)-3-Methyl-2-oxopentanoic acid <=> L-Isoleucine. L-Isoleucine + 2-Oxoglutarate <=> (S)-3-Methyl-2-oxopentanoic acid + L-Glutamate (R02199, EC 2.6.1.42). Catalysed by branched-chain amino acid aminotransferase: PG911_13220, PG911_14195, PG911_15485.

## Reaction sequence 4
1. 5-Phospho-alpha-D-ribose 1-diphosphate + L-Glutamine <=> 5-Phosphoribosylamine. 5-Phosphoribosylamine + Diphosphate + L-Glutamate <=> L-Glutamine + 5-Phospho-alpha-D-ribose 1-diphosphate + H2O (R01072, EC 2.4.2.14). Catalysed by amidophosphoribosyltransferase: PG911_17185.
2. 5-Phosphoribosylamine <=> 5'-Phosphoribosylglycinamide. ATP + 5-Phosphoribosylamine + Glycine <=> ADP + Orthophosphate + 5'-Phosphoribosylglycinamide (R04144, EC 6.3.4.13). Catalysed by phosphoribosylamine---glycine ligase: purD (PG911_00355).
3. 5'-Phosphoribosylglycinamide <=> 5'-Phosphoribosyl-N-formylglycinamide. 10-Formyltetrahydrofolate + 5'-Phosphoribosylglycinamide <=> Tetrahydrofolate + 5'-Phosphoribosyl-N-formylglycinamide (R04325, EC 2.1.2.2). Catalysed by phosphoribosylglycinamide formyltransferase 1: PG911_17695.
4. 5'-Phosphoribosyl-N-formylglycinamide <=> 2-(Formamido)-N1-(5'-phosphoribosyl)acetamidine. ATP + 5'-Phosphoribosyl-N-formylglycinamide + L-Glutamine + H2O <=> ADP + Orthophosphate + 2-(Formamido)-N1-(5'-phosphoribosyl)acetamidine + L-Glutamate (R04463, EC 6.3.5.3). Catalysed by phosphoribosylformylglycinamidine synthase: purL (PG911_09675).
5. 2-(Formamido)-N1-(5'-phosphoribosyl)acetamidine <=> Aminoimidazole ribotide. ATP + 2-(Formamido)-N1-(5'-phosphoribosyl)acetamidine <=> ADP + Orthophosphate + Aminoimidazole ribotide (R04208, EC 6.3.3.1). Catalysed by phosphoribosylformylglycinamidine cyclo-ligase: PG911_03870.
6. Aminoimidazole ribotide <=> 5-Carboxyamino-1-(5-phospho-D-ribosyl)imidazole. ATP + Aminoimidazole ribotide + HCO3- <=> ADP + Orthophosphate + 5-Carboxyamino-1-(5-phospho-D-ribosyl)imidazole (R07404, EC 6.3.4.18). Catalysed by 5-(carboxyamino)imidazole ribonucleotide synthase: PG911_02825.
7. 5-Carboxyamino-1-(5-phospho-D-ribosyl)imidazole <=> 1-(5-Phospho-D-ribosyl)-5-amino-4-imidazolecarboxylate (R07405, EC 5.4.99.18). Catalysed by 5-(carboxyamino)imidazole ribonucleotide mutase: purE (PG911_02815).
8. 1-(5-Phospho-D-ribosyl)-5-amino-4-imidazolecarboxylate <=> 1-(5'-Phosphoribosyl)-5-amino-4-(N-succinocarboxamide)-imidazole. ATP + 1-(5-Phospho-D-ribosyl)-5-amino-4-imidazolecarboxylate + L-Aspartate <=> ADP + Orthophosphate + 1-(5'-Phosphoribosyl)-5-amino-4-(N-succinocarboxamide)-imidazole (R04591, EC 6.3.2.6). Catalysed by phosphoribosylaminoimidazole-succinocarboxamide synthase: PG911_06035.
9. 1-(5'-Phosphoribosyl)-5-amino-4-(N-succinocarboxamide)-imidazole <=> 1-(5'-Phosphoribosyl)-5-amino-4-imidazolecarboxamide. 1-(5'-Phosphoribosyl)-5-amino-4-(N-succinocarboxamide)-imidazole <=> Fumarate + 1-(5'-Phosphoribosyl)-5-amino-4-imidazolecarboxamide (R04559, EC 4.3.2.2). Catalysed by adenylosuccinate lyase: purB (PG911_08350).
10. 1-(5'-Phosphoribosyl)-5-amino-4-imidazolecarboxamide <=> 1-(5'-Phosphoribosyl)-5-formamido-4-imidazolecarboxamide. 10-Formyltetrahydrofolate + 1-(5'-Phosphoribosyl)-5-amino-4-imidazolecarboxamide <=> Tetrahydrofolate + 1-(5'-Phosphoribosyl)-5-formamido-4-imidazolecarboxamide (R04560, EC 2.1.2.3). Catalysed by phosphoribosylaminoimidazolecarboxamide formyltransferase / IMP cyclohydrolase: purH (PG911_03180).
11. 1-(5'-Phosphoribosyl)-5-formamido-4-imidazolecarboxamide <=> IMP. IMP + H2O <=> 1-(5'-Phosphoribosyl)-5-formamido-4-imidazolecarboxamide (R01127, EC 3.5.4.10). Catalysed by phosphoribosylaminoimidazolecarboxamide formyltransferase / IMP cyclohydrolase: purH.

## Reaction sequence 5
1. L-Glutamate <=> L-Glutamyl-tRNA(Glu). tRNA(Glu) + L-Glutamate + ATP <=> L-Glutamyl-tRNA(Glu) + Diphosphate + AMP (R05578, EC 6.1.1.17). Catalysed by glutamyl-tRNA synthetase: gltX (PG911_00080).
2. L-Glutamyl-tRNA(Glu) <=> (S)-4-Amino-5-oxopentanoate. L-Glutamyl-tRNA(Glu) + NADPH + H+ <=> (S)-4-Amino-5-oxopentanoate + tRNA(Glu) + NADP+ (R04109, EC 1.2.1.70). Catalysed by glutamyl-tRNA reductase: hemA (PG911_11120).
3. (S)-4-Amino-5-oxopentanoate <=> 5-Aminolevulinate. 5-Aminolevulinate <=> (S)-4-Amino-5-oxopentanoate (R02272, EC 5.4.3.8). Catalysed by glutamate-1-semialdehyde 2,1-aminomutase: hemL (PG911_11100).
4. 5-Aminolevulinate <=> Porphobilinogen. 2 5-Aminolevulinate <=> Porphobilinogen + 2 H2O (R00036, EC 4.2.1.24). Catalysed by porphobilinogen synthase: hemB (PG911_11110).
5. Porphobilinogen <=> Hydroxymethylbilane. 4 Porphobilinogen + H2O <=> Hydroxymethylbilane + 4 Ammonia (R00084, EC 2.5.1.61). Catalysed by hydroxymethylbilane synthase: hemC (PG911_11115).
6. Hydroxymethylbilane <=> Uroporphyrinogen III. Hydroxymethylbilane <=> Uroporphyrinogen III + H2O (R03165, EC 4.2.1.75). Catalysed by uroporphyrinogen-III synthase: PG911_01200.
7. Uroporphyrinogen III <=> Coproporphyrinogen III. Uroporphyrinogen III <=> Coproporphyrinogen III + 4 CO2 (R03197, EC 4.1.1.37). Catalysed by uroporphyrinogen decarboxylase: hemE (PG911_11090).
8. Coproporphyrinogen III <=> Protoporphyrinogen IX. Coproporphyrinogen III + Oxygen <=> Protoporphyrinogen IX + 2 CO2 + 2 H2O (R03220, EC 1.3.3.3). Catalysed by coproporphyrinogen III oxidase: hemF (PG911_11075). Alternatively: Coproporphyrinogen III + 2 S-Adenosyl-L-methionine <=> Protoporphyrinogen IX + 2 CO2 + 2 L-Methionine + 2 5'-Deoxyadenosine (R06895, EC 1.3.98.3). Catalysed by oxygen-independent coproporphyrinogen III oxidase: hemN (PG911_14715).
9. Protoporphyrinogen IX <=> Protoporphyrin. Protoporphyrinogen IX + 3 Acceptor <=> Protoporphyrin + 3 Reduced acceptor (R12605, EC 1.3.99.-). Catalysed by protoporphyrinogen IX oxidase: PG911_11145.
10. Protoporphyrin <=> Heme. Protoporphyrin + Fe2+ <=> Heme + 2 H+ (R00310, EC 4.98.1.1). Catalysed by protoporphyrin/coproporphyrin ferrochelatase: hemH (PG911_11140).

## Reaction sequence 6
1. 5-Phospho-alpha-D-ribose 1-diphosphate <=> 1-(5-Phospho-D-ribosyl)-ATP. 1-(5-Phospho-D-ribosyl)-ATP + Diphosphate <=> ATP + 5-Phospho-alpha-D-ribose 1-diphosphate (R01071, EC 2.4.2.17). Catalysed by ATP phosphoribosyltransferase: hisG (PG911_13030).
2. 1-(5-Phospho-D-ribosyl)-ATP <=> Phosphoribosyl-AMP. 1-(5-Phospho-D-ribosyl)-ATP + H2O <=> Phosphoribosyl-AMP + Diphosphate (R04035, EC 3.6.1.31). Catalysed by phosphoribosyl-AMP cyclohydrolase / phosphoribosyl-ATP pyrophosphohydrolase: hisIE (PG911_12995).
3. Phosphoribosyl-AMP <=> 5-(5-Phospho-D-ribosylaminoformimino)-1-(5-phosphoribosyl)-imidazole-4-carboxamide. Phosphoribosyl-AMP + H2O <=> 5-(5-Phospho-D-ribosylaminoformimino)-1-(5-phosphoribosyl)-imidazole-4-carboxamide (R04037, EC 3.5.4.19). Catalysed by phosphoribosyl-AMP cyclohydrolase / phosphoribosyl-ATP pyrophosphohydrolase: hisIE.
4. 5-(5-Phospho-D-ribosylaminoformimino)-1-(5-phosphoribosyl)-imidazole-4-carboxamide <=> N-(5'-Phospho-D-1'-ribulosylformimino)-5-amino-1-(5''-phospho-D-ribosyl)-4-imidazolecarboxamide (R04640, EC 5.3.1.16). Catalysed by phosphoribosylformimino-5-aminoimidazole carboxamide ribotide isomerase: hisA (PG911_13005).
5. N-(5'-Phospho-D-1'-ribulosylformimino)-5-amino-1-(5''-phospho-D-ribosyl)-4-imidazolecarboxamide <=> D-erythro-1-(Imidazol-4-yl)glycerol 3-phosphate. N-(5'-Phospho-D-1'-ribulosylformimino)-5-amino-1-(5''-phospho-D-ribosyl)-4-imidazolecarboxamide + L-Glutamine <=> D-erythro-1-(Imidazol-4-yl)glycerol 3-phosphate + 1-(5'-Phosphoribosyl)-5-amino-4-imidazolecarboxamide + L-Glutamate (R04558, EC 4.3.2.10). Catalysed by imidazole glycerol-phosphate synthase subunit HisF: hisF (PG911_13000); imidazole glycerol-phosphate synthase subunit HisH: hisH (PG911_13010).
6. D-erythro-1-(Imidazol-4-yl)glycerol 3-phosphate <=> 3-(Imidazol-4-yl)-2-oxopropyl phosphate. D-erythro-1-(Imidazol-4-yl)glycerol 3-phosphate <=> 3-(Imidazol-4-yl)-2-oxopropyl phosphate + H2O (R03457, EC 4.2.1.19). Catalysed by imidazoleglycerol-phosphate dehydratase / histidinol-phosphatase: hisB (PG911_13015).
7. 3-(Imidazol-4-yl)-2-oxopropyl phosphate <=> L-Histidinol phosphate. L-Histidinol phosphate + 2-Oxoglutarate <=> 3-(Imidazol-4-yl)-2-oxopropyl phosphate + L-Glutamate (R03243, EC 2.6.1.9). Catalysed by histidinol-phosphate aminotransferase: hisC (PG911_13020).
8. L-Histidinol phosphate <=> L-Histidinol. L-Histidinol phosphate + H2O <=> L-Histidinol + Orthophosphate (R03013, EC 3.1.3.15). Catalysed by imidazoleglycerol-phosphate dehydratase / histidinol-phosphatase: hisB.
9. L-Histidinol <=> L-Histidinal. L-Histidinol + NAD+ <=> L-Histidinal + NADH + H+ (R03012, EC 1.1.1.23). Catalysed by histidinol dehydrogenase: hisD (PG911_13025).
10. L-Histidinal <=> L-Histidine. L-Histidinal + H2O + NAD+ <=> L-Histidine + NADH + H+ (R01163, EC 1.1.1.23). Catalysed by histidinol dehydrogenase: hisD.

## Reaction sequence 7
1. Cob(II)yrinate a,c diamide <=> Adenosyl cobyrinate a,c diamide. 2 ATP + 2 Cob(II)yrinate a,c diamide + [Reduced NADPH---hemoprotein reductase] <=> 2 Triphosphate + 2 Adenosyl cobyrinate a,c diamide + [Oxidized NADPH---hemoprotein reductase] (R12184, EC 2.5.1.17). Catalysed by cob(I)alamin adenosyltransferase: PG911_07405, PG911_10935.
2. Adenosyl cobyrinate a,c diamide <=> Adenosyl cobyrinate hexaamide. Adenosyl cobyrinate a,c diamide + 4 L-Glutamine + 4 ATP + 4 H2O <=> Adenosyl cobyrinate hexaamide + 4 L-Glutamate + 4 Orthophosphate + 4 ADP (R05225, EC 6.3.5.10). Catalysed by adenosylcobyric acid synthase: PG911_07510.
3. Adenosyl cobyrinate hexaamide <=> Adenosyl cobinamide. ATP + Adenosyl cobyrinate hexaamide + (R)-1-Aminopropan-2-ol <=> ADP + Orthophosphate + Adenosyl cobinamide (R07302, EC 6.3.1.10). Catalysed by adenosylcobinamide-phosphate synthase: cbiB (PG911_07500).
4. Adenosyl cobinamide <=> Adenosyl cobinamide phosphate. Adenosyl cobinamide + ATP <=> Adenosyl cobinamide phosphate + ADP (R05221, EC 2.7.1.156). Catalysed by adenosylcobinamide kinase / adenosylcobinamide-phosphate guanylyltransferase: PG911_07990. Alternatively: Adenosyl cobinamide + GTP <=> Adenosyl cobinamide phosphate + GDP (R06558, EC 2.7.1.156). Catalysed by adenosylcobinamide kinase / adenosylcobinamide-phosphate guanylyltransferase: PG911_07990.
- Alternative to steps 3-4: Adenosyl cobyrinate hexaamide <=> Adenosyl cobinamide phosphate. Adenosyl cobyrinate hexaamide + D-1-Aminopropan-2-ol O-phosphate + ATP <=> Adenosyl cobinamide phosphate + ADP + Orthophosphate (R06529, EC 6.3.1.10). Catalysed by adenosylcobinamide-phosphate synthase: cbiB.
5. Adenosyl cobinamide phosphate <=> Adenosine-GDP-cobinamide. Adenosyl cobinamide phosphate + GTP <=> Adenosine-GDP-cobinamide + Diphosphate (R05222, EC 2.7.7.62). Catalysed by adenosylcobinamide kinase / adenosylcobinamide-phosphate guanylyltransferase: PG911_07990.
6. New starting compound: Dimethylbenzimidazole <=> N1-(5-Phospho-alpha-D-ribosyl)-5,6-dimethylbenzimidazole. Nicotinate D-ribonucleotide + Dimethylbenzimidazole <=> Nicotinate + N1-(5-Phospho-alpha-D-ribosyl)-5,6-dimethylbenzimidazole + H+ (R04148, EC 2.4.2.21). Catalysed by nicotinate-nucleotide--dimethylbenzimidazole phosphoribosyltransferase: cobT (PG911_07985).
7. N1-(5-Phospho-alpha-D-ribosyl)-5,6-dimethylbenzimidazole <=> alpha-Ribazole. N1-(5-Phospho-alpha-D-ribosyl)-5,6-dimethylbenzimidazole + H2O <=> alpha-Ribazole + Orthophosphate (R04594, EC 3.1.3.73). Catalysed by alpha-ribazole phosphatase: cobC (PG911_07975).
8. Adenosine-GDP-cobinamide + alpha-Ribazole <=> Cobamide coenzyme. Cobamide coenzyme + GMP <=> Adenosine-GDP-cobinamide + alpha-Ribazole (R05223, EC 2.7.8.26). Catalysed by adenosylcobinamide-GDP ribazoletransferase: PG911_07980.

## Reaction sequence 8
1. L-Aspartate <=> 4-Phospho-L-aspartate. ATP + L-Aspartate <=> ADP + 4-Phospho-L-aspartate (R00480, EC 2.7.2.4). Catalysed by aspartate kinase: PG911_18050; bifunctional aspartokinase / homoserine dehydrogenase 1: thrA (PG911_06175), thrA (PG911_10660).
2. 4-Phospho-L-aspartate <=> L-Aspartate 4-semialdehyde. L-Aspartate 4-semialdehyde + Orthophosphate + NADP+ <=> 4-Phospho-L-aspartate + NADPH + H+ (R02291, EC 1.2.1.11). Catalysed by aspartate-semialdehyde dehydrogenase: PG911_00780.
3. L-Aspartate 4-semialdehyde <=> (2S,4S)-4-Hydroxy-2,3,4,5-tetrahydrodipicolinate. L-Aspartate 4-semialdehyde + Pyruvate <=> (2S,4S)-4-Hydroxy-2,3,4,5-tetrahydrodipicolinate + H2O (R10147, EC 4.3.3.7). Catalysed by 4-hydroxy-tetrahydrodipicolinate synthase: PG911_04955, dapA (PG911_10825).
4. (2S,4S)-4-Hydroxy-2,3,4,5-tetrahydrodipicolinate <=> 2,3,4,5-Tetrahydrodipicolinate. 2,3,4,5-Tetrahydrodipicolinate + NAD+ + H2O <=> (2S,4S)-4-Hydroxy-2,3,4,5-tetrahydrodipicolinate + NADH + H+ (R04198, EC 1.17.1.8). Catalysed by 4-hydroxy-tetrahydrodipicolinate reductase: dapB (PG911_13340). Alternatively: 2,3,4,5-Tetrahydrodipicolinate + NADP+ + H2O <=> (2S,4S)-4-Hydroxy-2,3,4,5-tetrahydrodipicolinate + NADPH + H+ (R04199, EC 1.17.1.8). Catalysed by 4-hydroxy-tetrahydrodipicolinate reductase: dapB.
5. 2,3,4,5-Tetrahydrodipicolinate <=> LL-2,6-Diaminoheptanedioate. LL-2,6-Diaminoheptanedioate + 2-Oxoglutarate <=> 2,3,4,5-Tetrahydrodipicolinate + L-Glutamate + H2O (R07613, EC 2.6.1.83). Catalysed by LL-diaminopimelate aminotransferase: PG911_15600.
6. LL-2,6-Diaminoheptanedioate <=> meso-2,6-Diaminoheptanedioate (R02735, EC 5.1.1.7). Catalysed by diaminopimelate epimerase: dapF (PG911_10900).

Name of this pathway: Metabolic pathways - Tenacibaculum ovolyticum
KEGG pathway tov01100
Class: Pathway map
